A KEGG organism pathway
Organism: Halobacterium sp. NMX12-1 (Prokaryotes > Archaea > Methanobacteriota > Halobacterium)
Projected from a reference pathway through KEGG orthologs, so not all of it need apply to this organism.
Only part of this genome's gene assignments is listed here.

## Reaction sequence 1 (genes listed for only part of it)
Step 1: 5-Phospho-alpha-D-ribose 1-diphosphate <=> 1-(5-Phospho-D-ribosyl)-ATP. 1-(5-Phospho-D-ribosyl)-ATP + Diphosphate <=> ATP + 5-Phospho-alpha-D-ribose 1-diphosphate (R01071, EC 2.4.2.17). Catalysed by ATP phosphoribosyltransferase: hisG (ABSL23_03980).
Step 2: 1-(5-Phospho-D-ribosyl)-ATP <=> Phosphoribosyl-AMP. 1-(5-Phospho-D-ribosyl)-ATP + H2O <=> Phosphoribosyl-AMP + Diphosphate (R04035, EC 3.6.1.31). Catalysed by phosphoribosyl-ATP pyrophosphohydrolase: hisE (ABSL23_05400).
Step 3: Phosphoribosyl-AMP <=> 5-(5-Phospho-D-ribosylaminoformimino)-1-(5-phosphoribosyl)-imidazole-4-carboxamide. Phosphoribosyl-AMP + H2O <=> 5-(5-Phospho-D-ribosylaminoformimino)-1-(5-phosphoribosyl)-imidazole-4-carboxamide (R04037, EC 3.5.4.19). Catalysed by phosphoribosyl-AMP cyclohydrolase: hisI (ABSL23_03975).
Step 4: 5-(5-Phospho-D-ribosylaminoformimino)-1-(5-phosphoribosyl)-imidazole-4-carboxamide <=> N-(5'-Phospho-D-1'-ribulosylformimino)-5-amino-1-(5''-phospho-D-ribosyl)-4-imidazolecarboxamide (R04640, EC 5.3.1.16). Catalysed by phosphoribosylformimino-5-aminoimidazole carboxamide ribotide isomerase: hisA (ABSL23_03960).
Step 5: N-(5'-Phospho-D-1'-ribulosylformimino)-5-amino-1-(5''-phospho-D-ribosyl)-4-imidazolecarboxamide <=> D-erythro-1-(Imidazol-4-yl)glycerol 3-phosphate. N-(5'-Phospho-D-1'-ribulosylformimino)-5-amino-1-(5''-phospho-D-ribosyl)-4-imidazolecarboxamide + L-Glutamine <=> D-erythro-1-(Imidazol-4-yl)glycerol 3-phosphate + 1-(5'-Phosphoribosyl)-5-amino-4-imidazolecarboxamide + L-Glutamate (R04558, EC 4.3.2.10). Catalysed by imidazole glycerol-phosphate synthase subunit HisF: hisF (ABSL23_10240); imidazole glycerol-phosphate synthase subunit HisH: hisH (ABSL23_02855).
Step 6: D-erythro-1-(Imidazol-4-yl)glycerol 3-phosphate <=> 3-(Imidazol-4-yl)-2-oxopropyl phosphate. D-erythro-1-(Imidazol-4-yl)glycerol 3-phosphate <=> 3-(Imidazol-4-yl)-2-oxopropyl phosphate + H2O (R03457, EC 4.2.1.19). Catalysed by imidazoleglycerol-phosphate dehydratase: hisB (ABSL23_03955).
Step 7: 3-(Imidazol-4-yl)-2-oxopropyl phosphate <=> L-Histidinol phosphate. L-Histidinol phosphate + 2-Oxoglutarate <=> 3-(Imidazol-4-yl)-2-oxopropyl phosphate + L-Glutamate (R03243, EC 2.6.1.9). Catalysed by histidinol-phosphate aminotransferase: hisC (ABSL23_10925).
Step 8: L-Histidinol phosphate <=> L-Histidinol. Reaction R03013.
Step 9: L-Histidinol <=> L-Histidinal. L-Histidinol + NAD+ <=> L-Histidinal + NADH + H+ (R03012, EC 1.1.1.23). Catalysed by histidinol dehydrogenase: hisD (ABSL23_14110).
Step 10: L-Histidinal <=> L-Histidine. L-Histidinal + H2O + NAD+ <=> L-Histidine + NADH + H+ (R01163, EC 1.1.1.23). Catalysed by histidinol dehydrogenase: hisD.

## Reaction sequence 2 (genes listed for only part of it)
Step 1: Pyruvate <=> (S)-2-Acetolactate. (S)-2-Acetolactate + CO2 <=> 2 Pyruvate (R00226, EC 2.2.1.6). Catalysed by acetolactate synthase I/III small subunit: ilvN (ABSL23_15125).
Step 2: (S)-2-Acetolactate <=> 3-Hydroxy-3-methyl-2-oxobutanoic acid (R05071, EC 1.1.1.86). Catalysed by ketol-acid reductoisomerase: ilvC (ABSL23_15120).
Step 3: 3-Hydroxy-3-methyl-2-oxobutanoic acid <=> (R)-2,3-Dihydroxy-3-methylbutanoate. (R)-2,3-Dihydroxy-3-methylbutanoate + NADP+ <=> 3-Hydroxy-3-methyl-2-oxobutanoic acid + NADPH + H+ (R04440, EC 1.1.1.86). Catalysed by ketol-acid reductoisomerase: ilvC.
Alternative to steps 2-3: (S)-2-Acetolactate => (R)-2,3-Dihydroxy-3-methylbutanoate. (R)-2,3-Dihydroxy-3-methylbutanoate + NADP+ <=> (S)-2-Acetolactate + NADPH + H+ (R04439, EC 1.1.1.86). Catalysed by ketol-acid reductoisomerase: ilvC.
Step 4: (R)-2,3-Dihydroxy-3-methylbutanoate <=> 3-Methyl-2-oxobutanoic acid. (R)-2,3-Dihydroxy-3-methylbutanoate <=> 3-Methyl-2-oxobutanoic acid + H2O (R04441, EC 4.2.1.9). Catalysed by dihydroxy-acid dehydratase: ilvD (ABSL23_01285).
Step 5: 3-Methyl-2-oxobutanoic acid <=> L-Valine. Reaction R01214.
Step 6: New starting compound: 2-Oxobutanoate <=> (S)-2-Aceto-2-hydroxybutanoate. Pyruvate + 2-Oxobutanoate <=> (S)-2-Aceto-2-hydroxybutanoate + CO2 (R08648, EC 2.2.1.6). Catalysed by acetolactate synthase I/III small subunit: ilvN.
Step 7: (S)-2-Aceto-2-hydroxybutanoate <=> (R)-3-Hydroxy-3-methyl-2-oxopentanoate (R05069, EC 1.1.1.86). Catalysed by ketol-acid reductoisomerase: ilvC.
Step 8: (R)-3-Hydroxy-3-methyl-2-oxopentanoate <=> (R)-2,3-Dihydroxy-3-methylpentanoate. (R)-2,3-Dihydroxy-3-methylpentanoate + NADP+ <=> (R)-3-Hydroxy-3-methyl-2-oxopentanoate + NADPH + H+ (R05068, EC 1.1.1.86). Catalysed by ketol-acid reductoisomerase: ilvC.
Step 9: (R)-2,3-Dihydroxy-3-methylpentanoate <=> (S)-3-Methyl-2-oxopentanoic acid. (R)-2,3-Dihydroxy-3-methylpentanoate <=> (S)-3-Methyl-2-oxopentanoic acid + H2O (R05070, EC 4.2.1.9). Catalysed by dihydroxy-acid dehydratase: ilvD.
Step 10: (S)-3-Methyl-2-oxopentanoic acid <=> L-Isoleucine. Reaction R02199.

## Reaction sequence 3
Step 1: Acetyl-CoA + Oxaloacetate <=> Citrate. Citrate + CoA <=> Acetyl-CoA + H2O + Oxaloacetate (R00351, EC 2.3.3.5). Catalysed by 2-methylcitrate synthase: citZ (ABSL23_02940).
Step 2: Citrate <=> cis-Aconitate. Citrate <=> cis-Aconitate + H2O (R01325, EC 4.2.1.3). Catalysed by aconitate hydratase A / 2-methylisocitrate dehydratase: acnA (ABSL23_16110).
Step 3: cis-Aconitate <=> Isocitrate. Isocitrate <=> cis-Aconitate + H2O (R01900, EC 4.2.1.3). Catalysed by aconitate hydratase A / 2-methylisocitrate dehydratase: acnA.
Step 4: Isocitrate <=> Glyoxylate. Isocitrate <=> Succinate + Glyoxylate (R00479, EC 4.1.3.1). Catalysed by isocitrate/methylisocitrate lyase: aceA (ABSL23_02870).
Step 5: Acetyl-CoA + Glyoxylate => (S)-Malate. L-Malyl-CoA <=> Acetyl-CoA + Glyoxylate (R00473, EC 4.1.3.24). Catalysed by bifunctional (S)-malyl-CoA lyase/thioesterase: aceB (ABSL23_02875). Then: L-Malyl-CoA + H2O <=> (S)-Malate + CoA (R10612, EC 3.1.2.30). Catalysed by bifunctional (S)-malyl-CoA lyase/thioesterase: aceB.
Step 6: (S)-Malate <=> Oxaloacetate. (S)-Malate + NAD+ <=> Oxaloacetate + NADH + H+ (R00342, EC 1.1.1.37). Catalysed by malate dehydrogenase: mdh (ABSL23_04655).

## Reaction sequence 4 (genes listed for only part of it)
Step 1: Chorismate <=> Anthranilate. Chorismate + Ammonia <=> Anthranilate + Pyruvate + H2O (R00985, EC 4.1.3.27). Catalysed by anthranilate synthase component I: trpE (ABSL23_14710); anthranilate synthase component II: trpG (ABSL23_14705). Alternatively: Chorismate + L-Glutamine <=> Anthranilate + Pyruvate + L-Glutamate (R00986, EC 4.1.3.27). Catalysed by anthranilate synthase component I: trpE; anthranilate synthase component II: trpG.
Step 2: Anthranilate <=> N-(5-Phospho-D-ribosyl)anthranilate. Reaction R01073.
Step 3: N-(5-Phospho-D-ribosyl)anthranilate <=> 1-(2-Carboxyphenylamino)-1-deoxy-D-ribulose 5-phosphate. Reaction R03509.
Step 4: 1-(2-Carboxyphenylamino)-1-deoxy-D-ribulose 5-phosphate <=> Indoleglycerol phosphate. 1-(2-Carboxyphenylamino)-1-deoxy-D-ribulose 5-phosphate <=> Indoleglycerol phosphate + CO2 + H2O (R03508, EC 4.1.1.48). Catalysed by indole-3-glycerol phosphate synthase: trpC (ABSL23_07215).
Step 5: Indoleglycerol phosphate <=> L-Tryptophan. L-Serine + Indoleglycerol phosphate <=> L-Tryptophan + D-Glyceraldehyde 3-phosphate + H2O (R02722, EC 4.2.1.20). Catalysed by tryptophan synthase alpha chain: trpA (ABSL23_07225).

## Reaction sequence 5 (genes listed for only part of it)
Step 1: 3-Methyl-2-oxobutanoic acid + Acetyl-CoA <=> alpha-Isopropylmalate. Reaction R01213.
Step 2: alpha-Isopropylmalate <=> (2R,3S)-3-Isopropylmalate. alpha-Isopropylmalate <=> 2-Isopropylmaleate + H2O (R03968, EC 4.2.1.33). Catalysed by 3-isopropylmalate/(R)-2-methylmalate dehydratase large subunit: leuC (ABSL23_15110); 3-isopropylmalate/(R)-2-methylmalate dehydratase small subunit: leuD (ABSL23_15105). Then: (2R,3S)-3-Isopropylmalate <=> 2-Isopropylmaleate + H2O (R04001, EC 4.2.1.33). Catalysed by 3-isopropylmalate/(R)-2-methylmalate dehydratase large subunit: leuC; 3-isopropylmalate/(R)-2-methylmalate dehydratase small subunit: leuD.
Step 3: (2R,3S)-3-Isopropylmalate => 4-Methyl-2-oxopentanoate. Reaction R04426 then R01652.

## Reaction sequence 6 (genes listed for only part of it)
Step 1: Siroheme <=> 12,18-Didecarboxysiroheme. Siroheme <=> 12,18-Didecarboxysiroheme + 2 CO2 (R12000, EC 4.1.1.111). Catalysed by siroheme decarboxylase: ABSL23_02010.
Step 2: 12,18-Didecarboxysiroheme <=> Fe-coproporphyrin III. Reaction R12001.
Step 3: Fe-coproporphyrin III <=> Heme. Fe-coproporphyrin III + 2 Hydrogen peroxide <=> Heme + 2 CO2 + 4 H2O (R11522, EC 1.3.98.5). Catalysed by hydrogen peroxide-dependent heme synthase: ABSL23_02585.

## Reaction sequence 7 (genes listed for only part of it)
Step 1: L-Aspartate <=> 4-Phospho-L-aspartate. Reaction R00480.
Step 2: 4-Phospho-L-aspartate <=> L-Aspartate 4-semialdehyde. L-Aspartate 4-semialdehyde + Orthophosphate + NADP+ <=> 4-Phospho-L-aspartate + NADPH + H+ (R02291, EC 1.2.1.11). Catalysed by aspartate-semialdehyde dehydrogenase: asd (ABSL23_14170).
Step 3: L-Aspartate 4-semialdehyde <=> (2S,4S)-4-Hydroxy-2,3,4,5-tetrahydrodipicolinate. L-Aspartate 4-semialdehyde + Pyruvate <=> (2S,4S)-4-Hydroxy-2,3,4,5-tetrahydrodipicolinate + H2O (R10147, EC 4.3.3.7). Catalysed by 4-hydroxy-tetrahydrodipicolinate synthase: dapA (ABSL23_07905).
Step 4: (2S,4S)-4-Hydroxy-2,3,4,5-tetrahydrodipicolinate <=> 2,3,4,5-Tetrahydrodipicolinate. 2,3,4,5-Tetrahydrodipicolinate + NAD+ + H2O <=> (2S,4S)-4-Hydroxy-2,3,4,5-tetrahydrodipicolinate + NADH + H+ (R04198, EC 1.17.1.8). Catalysed by 4-hydroxy-tetrahydrodipicolinate reductase: dapB (ABSL23_07900). Alternatively: 2,3,4,5-Tetrahydrodipicolinate + NADP+ + H2O <=> (2S,4S)-4-Hydroxy-2,3,4,5-tetrahydrodipicolinate + NADPH + H+ (R04199, EC 1.17.1.8). Catalysed by 4-hydroxy-tetrahydrodipicolinate reductase: dapB.
Step 5: 2,3,4,5-Tetrahydrodipicolinate <=> LL-2,6-Diaminoheptanedioate. Reaction R07613.
Step 6: LL-2,6-Diaminoheptanedioate <=> meso-2,6-Diaminoheptanedioate (R02735, EC 5.1.1.7). Catalysed by diaminopimelate epimerase: dapF (ABSL23_07885).
Step 7: meso-2,6-Diaminoheptanedioate <=> L-Lysine. meso-2,6-Diaminoheptanedioate <=> L-Lysine + CO2 (R00451, EC 4.1.1.20). Catalysed by diaminopimelate decarboxylase: lysA (ABSL23_07890).

## Reaction sequence 8 (genes listed for only part of it)
Step 1: Acetyl-CoA <=> Acetoacetyl-CoA. 2 Acetyl-CoA <=> CoA + Acetoacetyl-CoA (R00238, EC 2.3.1.9). Catalysed by acetyl-CoA C-acetyltransferase: ABSL23_00680, ABSL23_07480, ABSL23_10525.
Step 2: Acetoacetyl-CoA + Acetyl-CoA <=> (S)-3-Hydroxy-3-methylglutaryl-CoA. (S)-3-Hydroxy-3-methylglutaryl-CoA + CoA <=> Acetyl-CoA + H2O + Acetoacetyl-CoA (R01978, EC 2.3.3.10). Catalysed by hydroxymethylglutaryl-CoA synthase: hmgB (ABSL23_14550).
Step 3: (S)-3-Hydroxy-3-methylglutaryl-CoA <=> (R)-Mevalonate. (R)-Mevalonate + CoA + 2 NADP+ <=> (S)-3-Hydroxy-3-methylglutaryl-CoA + 2 NADPH + 2 H+ (R02082, EC 1.1.1.34). Catalysed by hydroxymethylglutaryl-CoA reductase (NADPH): hmgA (ABSL23_01900).
Step 4: (R)-Mevalonate <=> (R)-5-Phosphomevalonate. ATP + (R)-Mevalonate <=> ADP + (R)-5-Phosphomevalonate (R02245, EC 2.7.1.36). Catalysed by mevalonate kinase: mvk (ABSL23_13715).
Step 5: (R)-5-Phosphomevalonate <=> (R)-5-Diphosphomevalonate. Reaction R03245.
Step 6: (R)-5-Diphosphomevalonate <=> Isopentenyl diphosphate. Reaction R01121.
Step 7: Isopentenyl diphosphate <=> Dimethylallyl diphosphate. Reaction R01123.

## Reaction sequence 9 (genes listed for only part of it)
Step 1: L-Glutamyl-tRNA(Glu) <=> (S)-4-Amino-5-oxopentanoate. L-Glutamyl-tRNA(Glu) + NADPH + H+ <=> (S)-4-Amino-5-oxopentanoate + tRNA(Glu) + NADP+ (R04109, EC 1.2.1.70). Catalysed by glutamyl-tRNA reductase: hemA (ABSL23_15245).
Step 2: (S)-4-Amino-5-oxopentanoate <=> 5-Aminolevulinate. Reaction R02272.
Step 3: 5-Aminolevulinate <=> Porphobilinogen. 2 5-Aminolevulinate <=> Porphobilinogen + 2 H2O (R00036, EC 4.2.1.24). Catalysed by porphobilinogen synthase: hemB (ABSL23_03835).
Step 4: Porphobilinogen <=> Hydroxymethylbilane. 4 Porphobilinogen + H2O <=> Hydroxymethylbilane + 4 Ammonia (R00084, EC 2.5.1.61). Catalysed by hydroxymethylbilane synthase: hemC (ABSL23_03805).
Step 5: Hydroxymethylbilane <=> Uroporphyrinogen III. Reaction R03165.
Step 6: Uroporphyrinogen III <=> Precorrin 2. 2 S-Adenosyl-L-methionine + Uroporphyrinogen III <=> 2 S-Adenosyl-L-homocysteine + Precorrin 2 (R03194, EC 2.1.1.107). Catalysed by uroporphyrin-III C-methyltransferase: cobA (ABSL23_03800).
Step 7: Precorrin 2 <=> Sirohydrochlorin. Reaction R03947.
Step 8: Sirohydrochlorin <=> Siroheme. Reaction R02864.

## Reaction sequence 10 (genes listed for only part of it)
Step 1: Lycopene <=> Dihydroisopentenyldehydrorhodopin. Reaction R12285.
Step 2: Dihydroisopentenyldehydrorhodopin <=> Isopentenyldehydrorhodopin. Dihydroisopentenyldehydrorhodopin + Acceptor <=> Isopentenyldehydrorhodopin + Reduced acceptor (R12708, EC 1.3.99.37). Catalysed by 1-hydroxy-2-isopentenylcarotenoid 3,4-desaturase: crtI (ABSL23_01670).
Step 3: Isopentenyldehydrorhodopin <=> Dihydrobisanhydrobacterioruberin. Reaction R12286.
Step 4: Dihydrobisanhydrobacterioruberin <=> Bisanhydrobacterioruberin. Dihydrobisanhydrobacterioruberin + Acceptor <=> Bisanhydrobacterioruberin + Reduced acceptor (R12709, EC 1.3.99.37). Catalysed by 1-hydroxy-2-isopentenylcarotenoid 3,4-desaturase: crtI.
Step 5: Bisanhydrobacterioruberin <=> Monoanhydrobacterioruberin. Monoanhydrobacterioruberin <=> Bisanhydrobacterioruberin + H2O (R12712, EC 4.2.1.161). Catalysed by bisanhydrobacterioruberin hydratase: cruF (ABSL23_01680).
Step 6: Monoanhydrobacterioruberin <=> Bacterioruberin. Bacterioruberin <=> Monoanhydrobacterioruberin + H2O (R12711, EC 4.2.1.161). Catalysed by bisanhydrobacterioruberin hydratase: cruF.

## Reaction sequence 11 (genes listed for only part of it)
Step 1: Ammonia <=> L-Glutamine. ATP + L-Glutamate + Ammonia <=> ADP + Orthophosphate + L-Glutamine (R00253, EC 6.3.1.2). Catalysed by glutamine synthetase: glnA (ABSL23_02895).
Step 2: L-Glutamine <=> Carbamoyl phosphate. 2 ATP + L-Glutamine + HCO3- + H2O <=> 2 ADP + Orthophosphate + L-Glutamate + Carbamoyl phosphate (R00575, EC 6.3.5.5). Catalysed by carbamoyl-phosphate synthase large subunit: carB (ABSL23_15020); carbamoyl-phosphate synthase small subunit: carA (ABSL23_14995).
Step 3: Carbamoyl phosphate <=> L-Citrulline. Carbamoyl phosphate + L-Ornithine <=> Orthophosphate + L-Citrulline (R01398, EC 2.1.3.3). Catalysed by ornithine carbamoyltransferase: argF (ABSL23_04265).
Step 4: L-Citrulline <=> N-(L-Arginino)succinate. Reaction R01954.
Step 5: N-(L-Arginino)succinate <=> L-Arginine. N-(L-Arginino)succinate <=> Fumarate + L-Arginine (R01086, EC 4.3.2.1). Catalysed by argininosuccinate lyase: argH (ABSL23_04230).
Step 6: L-Arginine <=> CO2 + Ammonia. Reaction R13308.

## Reaction sequence 12 (genes listed for only part of it)
Step 1: Lycopene <=> gamma-Carotene (R05341, EC 5.5.1.19). Catalysed by lycopene beta-cyclase: ABSL23_03215.
Step 2: gamma-Carotene <=> beta-Carotene (R03824, EC 5.5.1.19). Catalysed by lycopene beta-cyclase: ABSL23_03215.
Step 3: beta-Carotene <=> beta-Cryptoxanthin. Reaction R07558.
Step 4: beta-Cryptoxanthin <=> Zeaxanthin. Reaction R07559.

## Further reactions
(R)-5-Phosphomevalonate <=> Isopentenyl phosphate. (R)-5-Phosphomevalonate + ATP <=> Isopentenyl phosphate + ADP + Orthophosphate + CO2 (R10561, EC 4.1.1.99). Catalysed by phosphomevalonate decarboxylase: mvaD (ABSL23_08625).
Isochorismate <=> 2-Succinyl-5-enolpyruvyl-6-hydroxy-3-cyclohexene-1-carboxylate. Isochorismate + 2-Oxoglutarate <=> 2-Succinyl-5-enolpyruvyl-6-hydroxy-3-cyclohexene-1-carboxylate + CO2 (R08165, EC 2.2.1.9). Catalysed by 2-succinyl-5-enolpyruvyl-6-hydroxy-3-cyclohexene-1-carboxylate synthase: menD (ABSL23_11270).
2-Succinylbenzoate <=> 2-Succinylbenzoyl-CoA. ATP + 2-Succinylbenzoate + CoA <=> AMP + Diphosphate + 2-Succinylbenzoyl-CoA (R04030, EC 6.2.1.26). Catalysed by o-succinylbenzoate---CoA ligase: menE (ABSL23_11210).
2-Succinylbenzoyl-CoA <=> 1,4-Dihydroxy-2-naphthoyl-CoA. 2-Succinylbenzoyl-CoA <=> 1,4-Dihydroxy-2-naphthoyl-CoA + H2O (R07263, EC 4.1.3.36). Catalysed by naphthoate synthase: ABSL23_11260.
Glycine <=> L-Serine. 5,10-Methylenetetrahydrofolate + Glycine + H2O <=> Tetrahydrofolate + L-Serine (R00945, EC 2.1.2.1). Catalysed by glycine hydroxymethyltransferase: glyA (ABSL23_13175).
Glycine <=> Ammonia. Glycine + Tetrahydrofolate + NAD+ <=> 5,10-Methylenetetrahydrofolate + Ammonia + CO2 + NADH + H+ (R01221, EC 1.4.1.27). Catalysed by glycine cleavage system P protein (glycine dehydrogenase) subunit 1: gcvPA (ABSL23_14505); dihydrolipoyl dehydrogenase: lpdA (ABSL23_04875); glycine cleavage system H protein: gcvH (ABSL23_14515).
D-Ribulose 5-phosphate <=> L-3,4-Dihydroxybutan-2-one 4-phosphate. D-Ribulose 5-phosphate <=> L-3,4-Dihydroxybutan-2-one 4-phosphate + Formate (R07281, EC 4.1.99.12). Catalysed by 3,4-dihydroxy 2-butanone 4-phosphate synthase: ribB (ABSL23_03050).
5-Amino-6-(1-D-ribitylamino)uracil + L-3,4-Dihydroxybutan-2-one 4-phosphate <=> 6,7-Dimethyl-8-(D-ribityl)lumazine. 5-Amino-6-(1-D-ribitylamino)uracil + L-3,4-Dihydroxybutan-2-one 4-phosphate <=> 6,7-Dimethyl-8-(D-ribityl)lumazine + 2 H2O + Orthophosphate (R04457, EC 2.5.1.78). Catalysed by 6,7-dimethyl-8-ribityllumazine synthase: ribH (ABSL23_08335).
D-Mannose 6-phosphate <=> D-Mannose 1-phosphate (R01818, EC 5.4.2.8). Catalysed by phosphomannomutase / phosphoglucomutase: glmM (ABSL23_03475).
Indoleglycerol phosphate <=> Indole. Indoleglycerol phosphate <=> Indole + D-Glyceraldehyde 3-phosphate (R02340, EC 4.2.1.20). Catalysed by tryptophan synthase alpha chain: trpA.
Shikimate 3-phosphate <=> 5-O-(1-Carboxyvinyl)-3-phosphoshikimate. Phosphoenolpyruvate + Shikimate 3-phosphate <=> Orthophosphate + 5-O-(1-Carboxyvinyl)-3-phosphoshikimate (R03460, EC 2.5.1.19). Catalysed by 3-phosphoshikimate 1-carboxyvinyltransferase: aroA (ABSL23_12575).
5-O-(1-Carboxyvinyl)-3-phosphoshikimate <=> Chorismate. 5-O-(1-Carboxyvinyl)-3-phosphoshikimate <=> Chorismate + Orthophosphate (R01714, EC 4.2.3.5). Catalysed by chorismate synthase: aroC (ABSL23_12555).
3-Methyl-2-oxobutanoic acid <=> 2-Dehydropantoate. 5,10-Methylenetetrahydrofolate + 3-Methyl-2-oxobutanoic acid + H2O <=> Tetrahydrofolate + 2-Dehydropantoate (R01226, EC 2.1.2.11). Catalysed by 3-methyl-2-oxobutanoate hydroxymethyltransferase: panB (ABSL23_13950).
L-Aspartate <=> beta-Alanine. L-Aspartate <=> beta-Alanine + CO2 (R00489, EC 4.1.1.11). Catalysed by tyrosine decarboxylase / aspartate 1-decarboxylase: mfnA (ABSL23_07320).
D-Glucose 1-phosphate <=> dTDP-glucose. dTTP + D-Glucose 1-phosphate <=> Diphosphate + dTDP-glucose (R02328, EC 2.7.7.24). Catalysed by UDP-N-acetylglucosamine diphosphorylase / glucose-1-phosphate thymidylyltransferase / UDP-N-acetylgalactosamine diphosphorylase / glucosamine-1-phosphate N-acetyltransferase / galactosamine-1-phosphate N-acetyltransferase: glmU (ABSL23_06020).
Prephenate <=> Phenylpyruvate. Prephenate <=> Phenylpyruvate + H2O + CO2 (R01373, EC 4.2.1.51). Catalysed by prephenate dehydratase: pheA (ABSL23_04870).
Phenylpyruvate <=> L-Phenylalanine. L-Phenylalanine + 2-Oxoglutarate <=> Phenylpyruvate + L-Glutamate (R00694, EC 2.6.1.9). Catalysed by histidinol-phosphate aminotransferase: hisC.
L-Arogenate <=> L-Phenylalanine. L-Arogenate <=> L-Phenylalanine + H2O + CO2 (R00691, EC 4.2.1.51). Catalysed by prephenate dehydratase: pheA.
Acetyl-CoA <=> Malonyl-CoA. ATP + Acetyl-CoA + HCO3- <=> ADP + Orthophosphate + Malonyl-CoA (R00742, EC 6.4.1.2). Catalysed by acetyl-CoA/propionyl-CoA carboxylase, PccX subunit: ABSL23_14255.
Pyruvate <=> Phosphoenolpyruvate. ATP + Pyruvate + H2O <=> AMP + Phosphoenolpyruvate + Orthophosphate (R00199, EC 2.7.9.2). Catalysed by pyruvate, water dikinase: ppsA (ABSL23_07330).
Pyruvate <=> Phosphoenolpyruvate. ATP + Pyruvate <=> ADP + Phosphoenolpyruvate (R00200, EC 2.7.1.40). Catalysed by pyruvate kinase: pyk (ABSL23_07300).
Pyruvate <=> Acetyl-CoA. Pyruvate + CoA + NAD+ <=> Acetyl-CoA + CO2 + NADH + H+ (R00209, EC 1.2.1.104). Catalysed by pyruvate dehydrogenase E1 component subunit alpha: pdhA (ABSL23_04890); pyruvate dehydrogenase E1 component subunit beta: ABSL23_04885; dihydrolipoyl dehydrogenase: lpdA.
Pyruvate <=> Acetyl-CoA. 2 Reduced ferredoxin + Acetyl-CoA + CO2 + 2 H+ <=> 2 Oxidized ferredoxin + Pyruvate + CoA (R01196, EC 1.2.7.1). Catalysed by pyruvate ferredoxin oxidoreductase beta subunit: ABSL23_13605.
Sinapyl alcohol <=> Syringyl lignin (R03919, EC 1.11.1.21). Catalysed by catalase-peroxidase: katG (ABSL23_02385).
L-Tyrosine <=> 3-(4-Hydroxyphenyl)pyruvate. L-Tyrosine + 2-Oxoglutarate <=> 3-(4-Hydroxyphenyl)pyruvate + L-Glutamate (R00734, EC 2.6.1.9). Catalysed by histidinol-phosphate aminotransferase: hisC.
L-Tyrosine <=> Tyramine. L-Tyrosine <=> Tyramine + CO2 (R00736, EC 4.1.1.25). Catalysed by tyrosine decarboxylase / aspartate 1-decarboxylase: mfnA.
Coniferyl alcohol <=> Guaiacyl lignin (R02596, EC 1.11.1.21). Catalysed by catalase-peroxidase: katG.
4-Coumaryl alcohol <=> p-Hydroxyphenyl lignin (R04007, EC 1.11.1.21). Catalysed by catalase-peroxidase: katG.
2-Oxoglutarate <=> Succinyl-CoA. 2-Oxoglutarate + CoA + NAD+ <=> Succinyl-CoA + CO2 + NADH + H+ (R08549, EC 1.2.1.105). Catalysed by dihydrolipoyl dehydrogenase: lpdA.
L-Glutamate <=> L-Glutamyl 5-phosphate. ATP + L-Glutamate <=> ADP + L-Glutamyl 5-phosphate (R00239, EC 2.7.2.11). Catalysed by glutamate 5-kinase: proB (ABSL23_10975).
Heme <=> Heme O. Heme + H2O + trans,trans-Farnesyl diphosphate <=> Heme O + Diphosphate (R07411, EC 2.5.1.141). Catalysed by heme o synthase: cyoE (ABSL23_08170).
3-Phospho-D-glycerate <=> 3-Phospho-D-glyceroyl phosphate. ATP + 3-Phospho-D-glycerate <=> ADP + 3-Phospho-D-glyceroyl phosphate (R01512, EC 2.7.2.3). Catalysed by phosphoglycerate kinase: pgk (ABSL23_12510).
3-Phospho-D-glycerate <=> 3-Phosphonooxypyruvate. 3-Phospho-D-glycerate + NAD+ <=> 3-Phosphonooxypyruvate + NADH + H+ (R01513, EC 1.1.1.95). Catalysed by D-3-phosphoglycerate dehydrogenase / 2-oxoglutarate reductase: serA (ABSL23_04280).
L-Serine <=> Pyruvate. L-Serine <=> Pyruvate + Ammonia (R00220, EC 4.3.1.19). Catalysed by threonine dehydratase: ilvA (ABSL23_02935).
L-Serine <=> O-Phospho-L-serine. O-Phospho-L-serine + H2O <=> L-Serine + Orthophosphate (R00582, EC 3.1.3.3). Catalysed by phosphoserine phosphatase: serB (ABSL23_04290).
2-(2'-Methylthio)ethylmalic acid <=> 3-(2'-Methylthio)ethylmalic acid (R08620, EC 4.2.1.170). Catalysed by 3-isopropylmalate/(R)-2-methylmalate dehydratase large subunit: leuC.
2-Phospho-D-glycerate <=> Phosphoenolpyruvate. 2-Phospho-D-glycerate <=> Phosphoenolpyruvate + H2O (R00658, EC 4.2.1.11). Catalysed by enolase 1/2/3: eno (ABSL23_13700).
2-Phospho-D-glycerate <=> 3-Phospho-D-glycerate (R01518, EC 5.4.2.12). Catalysed by 2,3-bisphosphoglycerate-independent phosphoglycerate mutase: gpmI (ABSL23_01915).
Ammonia <=> L-Glutamine. L-Glutamine + H2O <=> L-Glutamate + Ammonia (R00256, EC 3.5.1.2, 6.3.5.5). Catalysed by carbamoyl-phosphate synthase large subunit: carB; carbamoyl-phosphate synthase small subunit: carA; phosphoribosylformylglycinamidine synthase subunit PurQ / glutaminase: purQ (ABSL23_02130).
L-Proline <=> (S)-1-Pyrroline-5-carboxylate. L-Proline + NAD+ <=> (S)-1-Pyrroline-5-carboxylate + NADH + H+ (R01248, EC 1.5.1.2). Catalysed by pyrroline-5-carboxylate reductase: proC (ABSL23_10970).
L-Proline <=> (S)-1-Pyrroline-5-carboxylate. L-Proline + NADP+ <=> (S)-1-Pyrroline-5-carboxylate + NADPH + H+ (R01251, EC 1.5.1.2). Catalysed by pyrroline-5-carboxylate reductase: proC.
ATP + Glycerol <=> ADP + sn-Glycerol 3-phosphate (R00847, EC 2.7.1.30). Catalysed by glycerol kinase: glpK (ABSL23_14775).
ADP <=> ATP. ATP + NDP <=> ADP + Nucleoside triphosphate (R00331, EC 2.7.4.6). Catalysed by nucleoside-diphosphate kinase: ndk (ABSL23_13775).
sn-Glycerol 3-phosphate <=> Glycerone phosphate. sn-Glycerol 3-phosphate + FAD <=> Glycerone phosphate + FADH2 (R00848, EC 1.1.5.3). Catalysed by glycerol-3-phosphate dehydrogenase: glpA (ABSL23_14770); glycerol-3-phosphate dehydrogenase subunit B: glpB (ABSL23_14765).
D-Fructose 1,6-bisphosphate <=> Glycerone phosphate + D-Glyceraldehyde 3-phosphate (R01068, EC 4.1.2.13). Catalysed by fructose-bisphosphate aldolase / 2-amino-3,7-dideoxy-D-threo-hept-6-ulosonate synthase: ABSL23_07230.
D-Glyceraldehyde 3-phosphate <=> Glycerone phosphate (R01015, EC 5.3.1.1). Catalysed by triosephosphate isomerase (TIM): tpiA (ABSL23_10905).
D-Ribose 5-phosphate <=> 5-Phospho-alpha-D-ribose 1-diphosphate. ATP + D-Ribose 5-phosphate <=> AMP + 5-Phospho-alpha-D-ribose 1-diphosphate (R01049, EC 2.7.6.1). Catalysed by ribose-phosphate pyrophosphokinase: ABSL23_03460.
D-Ribose 5-phosphate <=> D-Ribulose 5-phosphate (R01056, EC 5.3.1.6). Catalysed by ribose 5-phosphate isomerase A: rpiA (ABSL23_04375).
L-Aspartate 4-semialdehyde + 6-Deoxy-5-ketofructose 1-phosphate <=> 2-Amino-3,7-dideoxy-D-threo-hept-6-ulosonic acid. L-Aspartate 4-semialdehyde + 6-Deoxy-5-ketofructose 1-phosphate <=> 2-Amino-3,7-dideoxy-D-threo-hept-6-ulosonic acid + Hydroxypyruvaldehyde phosphate (R08568, EC 2.2.1.10). Catalysed by fructose-bisphosphate aldolase / 2-amino-3,7-dideoxy-D-threo-hept-6-ulosonate synthase: ABSL23_07230.
2-Oxoadipate <=> Glutaryl-CoA. 2-Oxoadipate + CoA + NAD+ <=> Glutaryl-CoA + CO2 + NADH + H+ (R01933, EC 1.2.1.-). Catalysed by dihydrolipoyl dehydrogenase: lpdA.
Indole <=> L-Tryptophan. L-Serine + Indole <=> L-Tryptophan + H2O (R00674, EC 4.2.1.20). Catalysed by tryptophan synthase alpha chain: trpA.
L-Arginine <=> Urea + L-Ornithine. L-Arginine + H2O <=> L-Ornithine + Urea (R00551, EC 3.5.3.1). Catalysed by arginase: rocF (ABSL23_10085).
Agmatine <=> Putrescine. Agmatine + H2O <=> Putrescine + Urea (R01157, EC 3.5.3.11). Catalysed by agmatinase: speB (ABSL23_15305).
Propanoyl-CoA <=> (S)-Methylmalonyl-CoA. ATP + Propanoyl-CoA + HCO3- <=> ADP + Orthophosphate + (S)-Methylmalonyl-CoA (R01859, EC 6.4.1.3). Catalysed by acetyl-CoA/propionyl-CoA carboxylase, PccX subunit: ABSL23_14255.
Isocitrate <=> Oxalosuccinate. Isocitrate + NADP+ <=> Oxalosuccinate + NADPH + H+ (R01899, EC 1.1.1.42). Catalysed by isocitrate dehydrogenase: icd (ABSL23_01865).
Oxalosuccinate <=> 2-Oxoglutarate. Oxalosuccinate <=> 2-Oxoglutarate + CO2 (R00268, EC 1.1.1.42). Catalysed by isocitrate dehydrogenase: icd.
D-Glucose 1-phosphate <=> alpha-D-Glucose 6-phosphate (R00959, EC 5.4.2.2). Catalysed by phosphomannomutase / phosphoglucomutase: glmM.
beta-D-Glucose 6-phosphate <=> D-Glucono-1,5-lactone 6-phosphate. beta-D-Glucose 6-phosphate + NAD+ <=> D-Glucono-1,5-lactone 6-phosphate + NADH + H+ (R10907, EC 1.1.1.388). Catalysed by NAD+ dependent glucose-6-phosphate dehydrogenase: azf (ABSL23_06525).
D-Glucose 1-phosphate <=> D-Glucose 6-phosphate (R08639, EC 5.4.2.2). Catalysed by phosphomannomutase / phosphoglucomutase: glmM.
L-Homoserine <=> O-Succinyl-L-homoserine. Succinyl-CoA + L-Homoserine <=> CoA + O-Succinyl-L-homoserine (R01777, EC 2.3.1.46). Catalysed by homoserine O-acetyltransferase/O-succinyltransferase: metX (ABSL23_04305).
Succinate <=> Succinyl-CoA. ATP + Succinate + CoA <=> ADP + Orthophosphate + Succinyl-CoA (R00405, EC 6.2.1.5). Catalysed by succinyl-CoA synthetase alpha subunit: sucD (ABSL23_14280); succinyl-CoA synthetase beta subunit: sucC (ABSL23_14275).
Succinate <=> Fumarate. Quinone + Succinate <=> Hydroquinone + Fumarate (R02164, EC 1.3.5.1). Catalysed by succinate dehydrogenase flavoprotein subunit: ABSL23_12230; succinate dehydrogenase iron-sulfur subunit: ABSL23_00450; succinate dehydrogenase cytochrome b subunit: sdhC (ABSL23_12215).
L-Threonine <=> 2-Oxobutanoate. L-Threonine <=> 2-Oxobutanoate + Ammonia (R00996, EC 4.3.1.19). Catalysed by threonine dehydratase: ilvA.
AMP <=> ADP. ATP + AMP <=> 2 ADP (R00127, EC 2.7.4.3). Catalysed by adenylate kinase: ABSL23_10920.
IMP <=> Xanthosine 5'-phosphate. IMP + NAD+ + H2O <=> Xanthosine 5'-phosphate + NADH + H+ (R01130, EC 1.1.1.205). Catalysed by IMP dehydrogenase: guaB (ABSL23_10830).
Xanthosine 5'-phosphate <=> Xanthosine. Xanthosine 5'-phosphate + H2O <=> Xanthosine + Orthophosphate (R02719, EC 3.1.3.5). Catalysed by 5'/3'-nucleotidase: surE (ABSL23_12630), surE (ABSL23_13035).
5-Phosphoribosylamine <=> 5-Phospho-alpha-D-ribose 1-diphosphate. 5-Phosphoribosylamine + Diphosphate + L-Glutamate <=> L-Glutamine + 5-Phospho-alpha-D-ribose 1-diphosphate + H2O (R01072, EC 2.4.2.14). Catalysed by amidophosphoribosyltransferase: purF (ABSL23_13875).
5'-Phosphoribosylglycinamide <=> 5'-Phosphoribosyl-N-formylglycinamide. 10-Formyltetrahydrofolate + 5'-Phosphoribosylglycinamide <=> Tetrahydrofolate + 5'-Phosphoribosyl-N-formylglycinamide (R04325, EC 2.1.2.2). Catalysed by phosphoribosylglycinamide/phosphoribosylaminoimidazolecarboxamide formyltransferase: purH (ABSL23_07865).
5'-Phosphoribosyl-N-formylglycinamide <=> 2-(Formamido)-N1-(5'-phosphoribosyl)acetamidine. ATP + 5'-Phosphoribosyl-N-formylglycinamide + L-Glutamine + H2O <=> ADP + Orthophosphate + 2-(Formamido)-N1-(5'-phosphoribosyl)acetamidine + L-Glutamate (R04463, EC 6.3.5.3). Catalysed by phosphoribosylformylglycinamidine synthase subunit PurS: purS (ABSL23_02135); phosphoribosylformylglycinamidine synthase subunit PurQ / glutaminase: purQ; phosphoribosylformylglycinamidine synthase subunit PurL: purL (ABSL23_10225).
2-(Formamido)-N1-(5'-phosphoribosyl)acetamidine <=> Aminoimidazole ribotide. ATP + 2-(Formamido)-N1-(5'-phosphoribosyl)acetamidine <=> ADP + Orthophosphate + Aminoimidazole ribotide (R04208, EC 6.3.3.1). Catalysed by phosphoribosylformylglycinamidine cyclo-ligase: purM (ABSL23_10150).
5-Carboxyamino-1-(5-phospho-D-ribosyl)imidazole <=> 1-(5-Phospho-D-ribosyl)-5-amino-4-imidazolecarboxylate (R07405, EC 5.4.99.18). Catalysed by 5-(carboxyamino)imidazole ribonucleotide mutase: purE (ABSL23_08320).
1-(5'-Phosphoribosyl)-5-amino-4-(N-succinocarboxamide)-imidazole <=> 1-(5'-Phosphoribosyl)-5-amino-4-imidazolecarboxamide. 1-(5'-Phosphoribosyl)-5-amino-4-(N-succinocarboxamide)-imidazole <=> Fumarate + 1-(5'-Phosphoribosyl)-5-amino-4-imidazolecarboxamide (R04559, EC 4.3.2.2). Catalysed by adenylosuccinate lyase: purB (ABSL23_07870).
1-(5'-Phosphoribosyl)-5-amino-4-imidazolecarboxamide <=> 1-(5'-Phosphoribosyl)-5-formamido-4-imidazolecarboxamide. 10-Formyltetrahydrofolate + 1-(5'-Phosphoribosyl)-5-amino-4-imidazolecarboxamide <=> Tetrahydrofolate + 1-(5'-Phosphoribosyl)-5-formamido-4-imidazolecarboxamide (R04560, EC 2.1.2.3). Catalysed by phosphoribosylglycinamide/phosphoribosylaminoimidazolecarboxamide formyltransferase: purH.
Enzyme N6-(dihydrolipoyl)lysine + NAD+ <=> Enzyme N6-(lipoyl)lysine + NADH + H+ (R07618, EC 1.8.1.4). Catalysed by dihydrolipoyl dehydrogenase: lpdA.

## Other genes on the map
ABSL23_04250: acetylglutamate/acetylaminoadipate kinase [K05828; EC 2.7.2.17, 2.7.2.19]
argC (ABSL23_04245): [amino group carrier protein]-6-phospho-L-2-aminoadipate/5-phospho-L-glutamate reductase [K05829; EC 1.2.1.103, 1.2.1.106]

This pathway is Biosynthesis of secondary metabolites - Halobacterium sp. NMX12-1.
KEGG pathway hanx01110
Class: Pathway map

## Modules complete in this genome
Valine/isoleucine biosynthesis, pyruvate => valine / 2-oxobutanoate => isoleucine (M00019)
Tryptophan biosynthesis, chorismate => tryptophan (M00023)
Histidine biosynthesis, PRPP => histidine (M00026)
Glyoxylate cycle (M00012)
Leucine biosynthesis, 2-oxoisovalerate => 2-oxoisocaproate (M00432)
C5 isoprenoid biosynthesis, mevalonate pathway, archaea (M00849)
Heme biosynthesis, archaea, siroheme => heme (M00847)
